A KEGG organism pathway
Organism: Bifidobacterium animalis subsp. lactis Bl12 (Prokaryotes > Bacteria > Actinomycetota > Bifidobacterium) (part 1 of 2)
The steps and any description are KEGG's general ones. This genome's genes are matched to them by orthology.

[Reaction sequence 1]
Step 1: Pyruvate <=> (S)-2-Acetolactate. (S)-2-Acetolactate + CO2 <=> 2 Pyruvate (R00226, EC 2.2.1.6). Catalysed by acetolactate synthase I/II/III large subunit: BL12_01390; acetolactate synthase I/III small subunit: ilvN (BL12_01385).
Step 2: (S)-2-Acetolactate <=> 3-Hydroxy-3-methyl-2-oxobutanoic acid (R05071, EC 1.1.1.86). Catalysed by ketol-acid reductoisomerase: ilvC (BL12_00745).
Step 3: 3-Hydroxy-3-methyl-2-oxobutanoic acid <=> (R)-2,3-Dihydroxy-3-methylbutanoate. (R)-2,3-Dihydroxy-3-methylbutanoate + NADP+ <=> 3-Hydroxy-3-methyl-2-oxobutanoic acid + NADPH + H+ (R04440, EC 1.1.1.86). Catalysed by ketol-acid reductoisomerase: ilvC.
* Alternative to steps 2-3: (S)-2-Acetolactate => (R)-2,3-Dihydroxy-3-methylbutanoate. (R)-2,3-Dihydroxy-3-methylbutanoate + NADP+ <=> (S)-2-Acetolactate + NADPH + H+ (R04439, EC 1.1.1.86). Catalysed by ketol-acid reductoisomerase: ilvC.
Step 4: (R)-2,3-Dihydroxy-3-methylbutanoate <=> 3-Methyl-2-oxobutanoic acid. (R)-2,3-Dihydroxy-3-methylbutanoate <=> 3-Methyl-2-oxobutanoic acid + H2O (R04441, EC 4.2.1.9). Catalysed by dihydroxy-acid dehydratase: ilvD (BL12_03150).
Step 5: 3-Methyl-2-oxobutanoic acid <=> L-Valine. L-Valine + 2-Oxoglutarate <=> 3-Methyl-2-oxobutanoic acid + L-Glutamate (R01214, EC 2.6.1.42). Catalysed by branched-chain amino acid aminotransferase: BL12_04485.
Step 6: New starting compound: 2-Oxobutanoate <=> (S)-2-Aceto-2-hydroxybutanoate. Pyruvate + 2-Oxobutanoate <=> (S)-2-Aceto-2-hydroxybutanoate + CO2 (R08648, EC 2.2.1.6). Catalysed by acetolactate synthase I/II/III large subunit: BL12_01390; acetolactate synthase I/III small subunit: ilvN.
Step 7: (S)-2-Aceto-2-hydroxybutanoate <=> (R)-3-Hydroxy-3-methyl-2-oxopentanoate (R05069, EC 1.1.1.86). Catalysed by ketol-acid reductoisomerase: ilvC.
Step 8: (R)-3-Hydroxy-3-methyl-2-oxopentanoate <=> (R)-2,3-Dihydroxy-3-methylpentanoate. (R)-2,3-Dihydroxy-3-methylpentanoate + NADP+ <=> (R)-3-Hydroxy-3-methyl-2-oxopentanoate + NADPH + H+ (R05068, EC 1.1.1.86). Catalysed by ketol-acid reductoisomerase: ilvC.
Step 9: (R)-2,3-Dihydroxy-3-methylpentanoate <=> (S)-3-Methyl-2-oxopentanoic acid. (R)-2,3-Dihydroxy-3-methylpentanoate <=> (S)-3-Methyl-2-oxopentanoic acid + H2O (R05070, EC 4.2.1.9). Catalysed by dihydroxy-acid dehydratase: ilvD.
Step 10: (S)-3-Methyl-2-oxopentanoic acid <=> L-Isoleucine. L-Isoleucine + 2-Oxoglutarate <=> (S)-3-Methyl-2-oxopentanoic acid + L-Glutamate (R02199, EC 2.6.1.42). Catalysed by branched-chain amino acid aminotransferase: BL12_04485.

[Reaction sequence 2]
Step 1: L-Aspartate <=> 4-Phospho-L-aspartate. ATP + L-Aspartate <=> ADP + 4-Phospho-L-aspartate (R00480, EC 2.7.2.4). Catalysed by aspartate kinase: BL12_01070.
Step 2: 4-Phospho-L-aspartate <=> L-Aspartate 4-semialdehyde. L-Aspartate 4-semialdehyde + Orthophosphate + NADP+ <=> 4-Phospho-L-aspartate + NADPH + H+ (R02291, EC 1.2.1.11). Catalysed by aspartate-semialdehyde dehydrogenase: BL12_01080.
Step 3: L-Aspartate 4-semialdehyde <=> L-Homoserine. L-Homoserine + NAD+ <=> L-Aspartate 4-semialdehyde + NADH + H+ (R01773, EC 1.1.1.3). Catalysed by homoserine dehydrogenase: BL12_07085. Alternatively: L-Homoserine + NADP+ <=> L-Aspartate 4-semialdehyde + NADPH + H+ (R01775, EC 1.1.1.3). Catalysed by homoserine dehydrogenase: BL12_07085.
Step 4: L-Homoserine <=> O-Phospho-L-homoserine. ATP + L-Homoserine <=> ADP + O-Phospho-L-homoserine (R01771, EC 2.7.1.39). Catalysed by homoserine kinase: thrB (BL12_07080).
Step 5: O-Phospho-L-homoserine <=> L-Threonine. O-Phospho-L-homoserine + H2O <=> L-Threonine + Orthophosphate (R01466, EC 4.2.3.1). Catalysed by threonine synthase: thrC (BL12_03690).

[Reaction sequence 3]
Step 1: 3-Methyl-2-oxobutanoic acid + Acetyl-CoA <=> alpha-Isopropylmalate. alpha-Isopropylmalate + CoA <=> Acetyl-CoA + 3-Methyl-2-oxobutanoic acid + H2O (R01213, EC 2.3.3.13). Catalysed by 2-isopropylmalate synthase: leuA (BL12_01090).
Step 2: alpha-Isopropylmalate <=> (2R,3S)-3-Isopropylmalate. alpha-Isopropylmalate <=> 2-Isopropylmaleate + H2O (R03968, EC 4.2.1.33). Catalysed by 3-isopropylmalate/(R)-2-methylmalate dehydratase large subunit: leuC (BL12_01215); 3-isopropylmalate/(R)-2-methylmalate dehydratase small subunit: leuD (BL12_01220). Then: (2R,3S)-3-Isopropylmalate <=> 2-Isopropylmaleate + H2O (R04001, EC 4.2.1.33). Catalysed by 3-isopropylmalate/(R)-2-methylmalate dehydratase large subunit: leuC; 3-isopropylmalate/(R)-2-methylmalate dehydratase small subunit: leuD.
Step 3: (2R,3S)-3-Isopropylmalate => 4-Methyl-2-oxopentanoate. (2R,3S)-3-Isopropylmalate + NAD+ <=> (2S)-2-Isopropyl-3-oxosuccinate + NADH + H+ (R04426, EC 1.1.1.85). Catalysed by 3-isopropylmalate dehydrogenase: BL12_06825. Then: 4-Methyl-2-oxopentanoate + CO2 <=> (2S)-2-Isopropyl-3-oxosuccinate (R01652). Non-enzymatic.

[Reaction sequence 4]
Step 1: D-Glucose 1-phosphate <=> dTDP-glucose. dTTP + D-Glucose 1-phosphate <=> Diphosphate + dTDP-glucose (R02328, EC 2.7.7.24). Catalysed by glucose-1-phosphate thymidylyltransferase: rfbA (BL12_06895).
Step 2: dTDP-glucose <=> dTDP-4-oxo-6-deoxy-D-glucose. dTDP-glucose <=> dTDP-4-oxo-6-deoxy-D-glucose + H2O (R06513, EC 4.2.1.46). Catalysed by dTDP-glucose 4,6-dehydratase: rfbB (BL12_06905).
Step 3: dTDP-4-oxo-6-deoxy-D-glucose <=> dTDP-4-dehydro-beta-L-rhamnose (R06514, EC 5.1.3.13). Catalysed by dTDP-4-dehydrorhamnose 3,5-epimerase/reductase: BL12_06900.
Step 4: dTDP-4-dehydro-beta-L-rhamnose <=> dTDP-L-rhamnose. dTDP-L-rhamnose + NADP+ <=> dTDP-4-dehydro-beta-L-rhamnose + NADPH + H+ (R02777, EC 1.1.1.133). Catalysed by dTDP-4-dehydrorhamnose 3,5-epimerase/reductase: BL12_06900.

[Reaction sequence 5 (genes listed for only part of it)]
Step 1: 5-Phospho-alpha-D-ribose 1-diphosphate <=> 1-(5-Phospho-D-ribosyl)-ATP. 1-(5-Phospho-D-ribosyl)-ATP + Diphosphate <=> ATP + 5-Phospho-alpha-D-ribose 1-diphosphate (R01071, EC 2.4.2.17). Catalysed by ATP phosphoribosyltransferase: hisG (BL12_03965).
Step 2: 1-(5-Phospho-D-ribosyl)-ATP <=> Phosphoribosyl-AMP. 1-(5-Phospho-D-ribosyl)-ATP + H2O <=> Phosphoribosyl-AMP + Diphosphate (R04035, EC 3.6.1.31). Catalysed by phosphoribosyl-ATP pyrophosphohydrolase: BL12_03960.
Step 3: Phosphoribosyl-AMP <=> 5-(5-Phospho-D-ribosylaminoformimino)-1-(5-phosphoribosyl)-imidazole-4-carboxamide. Phosphoribosyl-AMP + H2O <=> 5-(5-Phospho-D-ribosylaminoformimino)-1-(5-phosphoribosyl)-imidazole-4-carboxamide (R04037, EC 3.5.4.19). Catalysed by phosphoribosyl-AMP cyclohydrolase: hisI (BL12_03915).
Step 4: 5-(5-Phospho-D-ribosylaminoformimino)-1-(5-phosphoribosyl)-imidazole-4-carboxamide <=> N-(5'-Phospho-D-1'-ribulosylformimino)-5-amino-1-(5''-phospho-D-ribosyl)-4-imidazolecarboxamide (R04640, EC 5.3.1.16). Catalysed by phosphoribosyl isomerase A: priA (BL12_06115).
Step 5: N-(5'-Phospho-D-1'-ribulosylformimino)-5-amino-1-(5''-phospho-D-ribosyl)-4-imidazolecarboxamide <=> D-erythro-1-(Imidazol-4-yl)glycerol 3-phosphate. N-(5'-Phospho-D-1'-ribulosylformimino)-5-amino-1-(5''-phospho-D-ribosyl)-4-imidazolecarboxamide + L-Glutamine <=> D-erythro-1-(Imidazol-4-yl)glycerol 3-phosphate + 1-(5'-Phosphoribosyl)-5-amino-4-imidazolecarboxamide + L-Glutamate (R04558, EC 4.3.2.10). Catalysed by imidazole glycerol-phosphate synthase subunit HisF: hisF (BL12_03910); imidazole glycerol-phosphate synthase subunit HisH: hisH (BL12_06120).
Step 6: D-erythro-1-(Imidazol-4-yl)glycerol 3-phosphate <=> 3-(Imidazol-4-yl)-2-oxopropyl phosphate. D-erythro-1-(Imidazol-4-yl)glycerol 3-phosphate <=> 3-(Imidazol-4-yl)-2-oxopropyl phosphate + H2O (R03457, EC 4.2.1.19). Catalysed by imidazoleglycerol-phosphate dehydratase: hisB (BL12_06130).
Step 7: 3-(Imidazol-4-yl)-2-oxopropyl phosphate <=> L-Histidinol phosphate. L-Histidinol phosphate + 2-Oxoglutarate <=> 3-(Imidazol-4-yl)-2-oxopropyl phosphate + L-Glutamate (R03243, EC 2.6.1.9). Catalysed by histidinol-phosphate aminotransferase: BL12_06135.
Step 8: L-Histidinol phosphate <=> L-Histidinol. Reaction R03013. No gene is listed for this step.
Step 9: L-Histidinol <=> L-Histidinal. L-Histidinol + NAD+ <=> L-Histidinal + NADH + H+ (R03012, EC 1.1.1.23). Catalysed by histidinol dehydrogenase: hisD (BL12_06140).
Step 10: L-Histidinal <=> L-Histidine. L-Histidinal + H2O + NAD+ <=> L-Histidine + NADH + H+ (R01163, EC 1.1.1.23). Catalysed by histidinol dehydrogenase: hisD.

[Reaction sequence 6 (genes listed for only part of it)]
Step 1: D-Glyceraldehyde 3-phosphate + Pyruvate <=> 1-Deoxy-D-xylulose 5-phosphate. Pyruvate + D-Glyceraldehyde 3-phosphate <=> 1-Deoxy-D-xylulose 5-phosphate + CO2 (R05636, EC 2.2.1.7). Catalysed by 1-deoxy-D-xylulose-5-phosphate synthase: BL12_02960, Bl12_0548.
Step 2: 1-Deoxy-D-xylulose 5-phosphate <=> 2-C-Methyl-D-erythritol 4-phosphate. 2-C-Methyl-D-erythritol 4-phosphate + NADP+ <=> 1-Deoxy-D-xylulose 5-phosphate + NADPH + H+ (R05688, EC 1.1.1.267). Catalysed by 1-deoxy-D-xylulose-5-phosphate reductoisomerase: dxr (BL12_06270), Bl12_1174.
Step 3: 2-C-Methyl-D-erythritol 4-phosphate <=> 4-(Cytidine 5'-diphospho)-2-C-methyl-D-erythritol. 2-C-Methyl-D-erythritol 4-phosphate + CTP <=> 4-(Cytidine 5'-diphospho)-2-C-methyl-D-erythritol + Diphosphate (R05633, EC 2.7.7.60). Catalysed by 2-C-methyl-D-erythritol 4-phosphate cytidylyltransferase: BL12_01675, Bl12_0311.
Step 4: 4-(Cytidine 5'-diphospho)-2-C-methyl-D-erythritol <=> 2-Phospho-4-(cytidine 5'-diphospho)-2-C-methyl-D-erythritol. 4-(Cytidine 5'-diphospho)-2-C-methyl-D-erythritol + ATP <=> 2-Phospho-4-(cytidine 5'-diphospho)-2-C-methyl-D-erythritol + ADP (R05634, EC 2.7.1.148). Catalysed by 4-diphosphocytidyl-2-C-methyl-D-erythritol kinase: BL12_08040, Bl12_1505.
Step 5: 2-Phospho-4-(cytidine 5'-diphospho)-2-C-methyl-D-erythritol <=> 2-C-Methyl-D-erythritol 2,4-cyclodiphosphate. 2-Phospho-4-(cytidine 5'-diphospho)-2-C-methyl-D-erythritol <=> 2-C-Methyl-D-erythritol 2,4-cyclodiphosphate + CMP (R05637, EC 4.6.1.12). Catalysed by 2-C-methyl-D-erythritol 2,4-cyclodiphosphate synthase: ispF (BL12_04955), Bl12_0927.
Step 6: 2-C-Methyl-D-erythritol 2,4-cyclodiphosphate <=> 1-Hydroxy-2-methyl-2-butenyl 4-diphosphate. 2-C-Methyl-D-erythritol 2,4-cyclodiphosphate + 2 Reduced ferredoxin <=> 1-Hydroxy-2-methyl-2-butenyl 4-diphosphate + H2O + 2 Oxidized ferredoxin (R08689, EC 1.17.7.1). Catalysed by (E)-4-hydroxy-3-methylbut-2-enyl-diphosphate synthase: ispG (BL12_06265), Bl12_1173. Alternatively: 1-Hydroxy-2-methyl-2-butenyl 4-diphosphate + H2O + Oxidized flavodoxin <=> 2-C-Methyl-D-erythritol 2,4-cyclodiphosphate + Reduced flavodoxin (R10859, EC 1.17.7.3). Catalysed by (E)-4-hydroxy-3-methylbut-2-enyl-diphosphate synthase: ispG, Bl12_1173.
Step 7: 1-Hydroxy-2-methyl-2-butenyl 4-diphosphate <=> Isopentenyl diphosphate. 1-Hydroxy-2-methyl-2-butenyl 4-diphosphate + 2 Reduced ferredoxin + 2 H+ <=> Isopentenyl diphosphate + 2 Oxidized ferredoxin + H2O (R05884, EC 1.17.7.4). Catalysed by 4-hydroxy-3-methylbut-2-en-1-yl diphosphate reductase: BL12_05825, Bl12_1087.
Step 8: Isopentenyl diphosphate <=> Dimethylallyl diphosphate. Reaction R01123. No gene is listed for this step.

[Reaction sequence 7 (genes listed for only part of it)]
Step 1: L-Aspartate <=> 4-Phospho-L-aspartate. Reaction R00480 (BL12_01070), as in step 1 of reaction sequence 2.
Step 2: 4-Phospho-L-aspartate <=> L-Aspartate 4-semialdehyde. Reaction R02291 (BL12_01080), as in step 2 of reaction sequence 2.
Step 3: L-Aspartate 4-semialdehyde <=> (2S,4S)-4-Hydroxy-2,3,4,5-tetrahydrodipicolinate. L-Aspartate 4-semialdehyde + Pyruvate <=> (2S,4S)-4-Hydroxy-2,3,4,5-tetrahydrodipicolinate + H2O (R10147, EC 4.3.3.7). Catalysed by 4-hydroxy-tetrahydrodipicolinate synthase: dapA (BL12_06665).
Step 4: (2S,4S)-4-Hydroxy-2,3,4,5-tetrahydrodipicolinate <=> 2,3,4,5-Tetrahydrodipicolinate. 2,3,4,5-Tetrahydrodipicolinate + NAD+ + H2O <=> (2S,4S)-4-Hydroxy-2,3,4,5-tetrahydrodipicolinate + NADH + H+ (R04198, EC 1.17.1.8). Catalysed by 4-hydroxy-tetrahydrodipicolinate reductase: dapB (BL12_06670). Alternatively: 2,3,4,5-Tetrahydrodipicolinate + NADP+ + H2O <=> (2S,4S)-4-Hydroxy-2,3,4,5-tetrahydrodipicolinate + NADPH + H+ (R04199, EC 1.17.1.8). Catalysed by 4-hydroxy-tetrahydrodipicolinate reductase: dapB.
Step 5: 2,3,4,5-Tetrahydrodipicolinate <=> LL-2,6-Diaminoheptanedioate. Reaction R07613. No gene is listed for this step.
Step 6: LL-2,6-Diaminoheptanedioate <=> meso-2,6-Diaminoheptanedioate (R02735, EC 5.1.1.7). Catalysed by diaminopimelate epimerase: dapF (BL12_06330).
Step 7: meso-2,6-Diaminoheptanedioate <=> L-Lysine. meso-2,6-Diaminoheptanedioate <=> L-Lysine + CO2 (R00451, EC 4.1.1.20). Catalysed by diaminopimelate decarboxylase: BL12_07090.

[Reaction sequence 8 (genes listed for only part of it)]
Step 1: Phosphoenolpyruvate + D-Erythrose 4-phosphate <=> 2-Dehydro-3-deoxy-D-arabino-heptonate 7-phosphate. Phosphoenolpyruvate + D-Erythrose 4-phosphate + H2O <=> 2-Dehydro-3-deoxy-D-arabino-heptonate 7-phosphate + Orthophosphate (R01826, EC 2.5.1.54). Catalysed by 3-deoxy-7-phosphoheptulonate synthase: BL12_01695, BL12_01705.
Step 2: 2-Dehydro-3-deoxy-D-arabino-heptonate 7-phosphate <=> 3-Dehydroquinate. 2-Dehydro-3-deoxy-D-arabino-heptonate 7-phosphate <=> 3-Dehydroquinate + Orthophosphate (R03083, EC 4.2.3.4). Catalysed by shikimate kinase / 3-dehydroquinate synthase: BL12_04670.
Step 3: 3-Dehydroquinate <=> 3-Dehydroshikimate. 3-Dehydroquinate <=> 3-Dehydroshikimate + H2O (R03084, EC 4.2.1.10). Catalysed by 3-dehydroquinate dehydratase II: BL12_04665.
Step 4: 3-Dehydroshikimate <=> Shikimate. Reaction R02413. No gene is listed for this step.
Step 5: Shikimate <=> Shikimate 3-phosphate. ATP + Shikimate <=> ADP + Shikimate 3-phosphate (R02412, EC 2.7.1.71). Catalysed by shikimate kinase / 3-dehydroquinate synthase: BL12_04670.
Step 6: Shikimate 3-phosphate <=> 5-O-(1-Carboxyvinyl)-3-phosphoshikimate. Phosphoenolpyruvate + Shikimate 3-phosphate <=> Orthophosphate + 5-O-(1-Carboxyvinyl)-3-phosphoshikimate (R03460, EC 2.5.1.19). Catalysed by 3-phosphoshikimate 1-carboxyvinyltransferase: aroA (BL12_04860).
Step 7: 5-O-(1-Carboxyvinyl)-3-phosphoshikimate <=> Chorismate. 5-O-(1-Carboxyvinyl)-3-phosphoshikimate <=> Chorismate + Orthophosphate (R01714, EC 4.2.3.5). Catalysed by chorismate synthase: aroC (BL12_04675).

[Reaction sequence 9 (genes listed for only part of it)]
Step 1: Ammonia <=> L-Glutamine. ATP + L-Glutamate + Ammonia <=> ADP + Orthophosphate + L-Glutamine (R00253, EC 6.3.1.2). Catalysed by glutamine synthetase: glnA (BL12_03495), glnA (BL12_06105).
Step 2: L-Glutamine <=> Carbamoyl phosphate. 2 ATP + L-Glutamine + HCO3- + H2O <=> 2 ADP + Orthophosphate + L-Glutamate + Carbamoyl phosphate (R00575, EC 6.3.5.5). Catalysed by carbamoyl-phosphate synthase large subunit: carB (BL12_03135); carbamoyl-phosphate synthase small subunit: carA (BL12_03130).
Step 3: Carbamoyl phosphate <=> L-Citrulline. Carbamoyl phosphate + L-Ornithine <=> Orthophosphate + L-Citrulline (R01398, EC 2.1.3.3). Catalysed by ornithine carbamoyltransferase: argF (BL12_03615).
Step 4: L-Citrulline <=> N-(L-Arginino)succinate. ATP + L-Citrulline + L-Aspartate <=> AMP + Diphosphate + N-(L-Arginino)succinate (R01954, EC 6.3.4.5). Catalysed by argininosuccinate synthase: BL12_03625.
Step 5: N-(L-Arginino)succinate <=> L-Arginine. N-(L-Arginino)succinate <=> Fumarate + L-Arginine (R01086, EC 4.3.2.1). Catalysed by argininosuccinate lyase: argH (BL12_03630).
Step 6: L-Arginine <=> CO2 + Ammonia. Reaction R13308. No gene is listed for this step.

[Reaction sequence 10]
Step 1: Chorismate <=> Prephenate (R01715, EC 5.4.99.5). Catalysed by chorismate mutase: BL12_07325; chorismate mutase / prephenate dehydratase: BL12_05760.
Step 2: Prephenate <=> Phenylpyruvate. Prephenate <=> Phenylpyruvate + H2O + CO2 (R01373, EC 4.2.1.51). Catalysed by chorismate mutase / prephenate dehydratase: BL12_05760.
Step 3: Phenylpyruvate <=> L-Phenylalanine. L-Phenylalanine + 2-Oxoglutarate <=> Phenylpyruvate + L-Glutamate (R00694, EC 2.6.1.1, 2.6.1.9). Catalysed by aspartate aminotransferase: BL12_01540; histidinol-phosphate aminotransferase: BL12_06135; aspartate aminotransferase: BL12_01285.

[Reaction sequence 11]
Step 1: Dimethylallyl diphosphate + Isopentenyl diphosphate <=> Geranyl diphosphate. Dimethylallyl diphosphate + Isopentenyl diphosphate <=> Diphosphate + Geranyl diphosphate (R01658, EC 2.5.1.1). Catalysed by geranylgeranyl diphosphate synthase, type I: BL12_05510, Bl12_1028.
Step 2: Geranyl diphosphate + Isopentenyl diphosphate <=> trans,trans-Farnesyl diphosphate. Geranyl diphosphate + Isopentenyl diphosphate <=> Diphosphate + trans,trans-Farnesyl diphosphate (R02003, EC 2.5.1.10). Catalysed by geranylgeranyl diphosphate synthase, type I: BL12_05510, Bl12_1028.
Step 3: trans,trans-Farnesyl diphosphate + Isopentenyl diphosphate <=> Geranylgeranyl diphosphate. trans,trans-Farnesyl diphosphate + Isopentenyl diphosphate <=> Diphosphate + Geranylgeranyl diphosphate (R02061, EC 2.5.1.29). Catalysed by geranylgeranyl diphosphate synthase, type I: BL12_05510, Bl12_1028.

[Reaction sequence 12 (genes listed for only part of it)]
Step 1: D-Glucose 1-phosphate <=> ADP-glucose. ATP + D-Glucose 1-phosphate <=> Diphosphate + ADP-glucose (R00948, EC 2.7.7.27). Catalysed by glucose-1-phosphate adenylyltransferase: glgC (BL12_04565).
Step 2: ADP-glucose <=> Amylose. Reaction R02421. No gene is listed for this step.
Step 3: Amylose <=> Starch (R02110, EC 2.4.1.18). Catalysed by 1,4-alpha-glucan branching enzyme: glgB (BL12_04965).
Step 4: Starch <=> Maltodextrin. Starch + n H2O <=> (n+1) Maltodextrin (R11261, EC 3.2.1.68). Catalysed by isoamylase: glgX (BL12_01890), glgX (BL12_04875).
Step 5: Maltodextrin <=> 1-alpha-D-[(1->4)-alpha-D-Glucosyl](n-1)-alpha-D-glucopyranoside. Reaction R01824. No gene is listed for this step.
Step 6: 1-alpha-D-[(1->4)-alpha-D-Glucosyl](n-1)-alpha-D-glucopyranoside <=> alpha,alpha-Trehalose. Reaction R11256. No gene is listed for this step.

[Further reactions]
* L-Glutamate <=> L-Glutamyl-tRNA(Glu). tRNA(Glu) + L-Glutamate + ATP <=> L-Glutamyl-tRNA(Glu) + Diphosphate + AMP (R05578, EC 6.1.1.17). Catalysed by glutamyl-tRNA synthetase: gltX (BL12_01190).
* 2-Phosphoglycolate <=> Glycolate. 2-Phosphoglycolate + H2O <=> Glycolate + Orthophosphate (R01334, EC 3.1.3.18). Catalysed by phosphoglycolate phosphatase: BL12_04015.
* Glycine <=> Ammonia. Glycine + Tetrahydrofolate + NAD+ <=> 5,10-Methylenetetrahydrofolate + Ammonia + CO2 + NADH + H+ (R01221, EC 1.4.1.27). Catalysed by dihydrolipoyl dehydrogenase: BL12_03505; glycine cleavage system H protein: gcvH (BL12_06840).
* Riboflavin <=> FMN. ATP + Riboflavin <=> ADP + FMN (R00549, EC 2.7.1.26). Catalysed by riboflavin kinase / FMN adenylyltransferase: BL12_02095, Bl12_0390.
* FMN <=> FAD. ATP + FMN <=> Diphosphate + FAD (R00161, EC 2.7.7.2). Catalysed by riboflavin kinase / FMN adenylyltransferase: BL12_02095, Bl12_0390.
* 1,4-Dihydroxy-2-naphthoate + all-trans-Polyprenyl diphosphate <=> Demethylmenaquinol. all-trans-Polyprenyl diphosphate + 1,4-Dihydroxy-2-naphthoate <=> Demethylmenaquinol + Diphosphate + CO2 (R10757, EC 2.5.1.74). Catalysed by 1,4-dihydroxy-2-naphthoate polyprenyltransferase: menA (BL12_02235).
* D-Fructose 6-phosphate <=> D-Mannose 6-phosphate. D-Mannose 6-phosphate <=> D-Fructose 6-phosphate (R00772, EC 5.3.1.8). Catalysed by mannose-6-phosphate isomerase: manA (BL12_02260).
* D-Mannose 1-phosphate <=> GDP-mannose. GTP + D-Mannose 1-phosphate <=> Diphosphate + GDP-mannose (R00885, EC 2.7.7.13). Catalysed by mannose-1-phosphate guanylyltransferase: BL12_01470.
* Indoleglycerol phosphate <=> Indole. Indoleglycerol phosphate <=> Indole + D-Glyceraldehyde 3-phosphate (R02340, EC 4.2.1.20). Catalysed by tryptophan synthase alpha chain: trpA (BL12_03945); tryptophan synthase beta chain: BL12_03940, Bl12_0737.
* L-Methionine <=> S-Adenosyl-L-methionine. Orthophosphate + Diphosphate + S-Adenosyl-L-methionine <=> ATP + L-Methionine + H2O (R00177, EC 2.5.1.6). Catalysed by S-adenosylmethionine synthetase: metK (BL12_03160).
* Acetyl-CoA + Oxaloacetate <=> Citrate. Citrate + CoA <=> Acetyl-CoA + H2O + Oxaloacetate (R00351, EC 2.3.3.1). Catalysed by citrate synthase: BL12_02710.
* Citrate <=> cis-Aconitate. Citrate <=> cis-Aconitate + H2O (R01325, EC 4.2.1.3). Catalysed by aconitate hydratase A / 2-methylisocitrate dehydratase: acnA (BL12_05675).
* cis-Aconitate <=> Isocitrate. Isocitrate <=> cis-Aconitate + H2O (R01900, EC 4.2.1.3). Catalysed by aconitate hydratase A / 2-methylisocitrate dehydratase: acnA.
* Chorismate <=> Anthranilate. Chorismate + Ammonia <=> Anthranilate + Pyruvate + H2O (R00985, EC 4.1.3.27). Catalysed by anthranilate synthase component I: BL12_03920.
* Chorismate <=> Anthranilate. Chorismate + L-Glutamine <=> Anthranilate + Pyruvate + L-Glutamate (R00986, EC 4.1.3.27). Catalysed by anthranilate synthase component I: BL12_03920.
* Anthranilate <=> N-(5-Phospho-D-ribosyl)anthranilate. N-(5-Phospho-D-ribosyl)anthranilate + Diphosphate <=> Anthranilate + 5-Phospho-alpha-D-ribose 1-diphosphate (R01073, EC 2.4.2.18). Catalysed by anthranilate phosphoribosyltransferase: trpD (BL12_05530), Bl12_1032.
* N-(5-Phospho-D-ribosyl)anthranilate <=> 1-(2-Carboxyphenylamino)-1-deoxy-D-ribulose 5-phosphate (R03509, EC 5.3.1.24). Catalysed by phosphoribosyl isomerase A: priA.
* Indoleglycerol phosphate <=> L-Tryptophan. L-Serine + Indoleglycerol phosphate <=> L-Tryptophan + D-Glyceraldehyde 3-phosphate + H2O (R02722, EC 4.2.1.20). Catalysed by tryptophan synthase alpha chain: trpA; tryptophan synthase beta chain: BL12_03940, Bl12_0737.
* 2-Dehydropantoate <=> (R)-Pantoate. (R)-Pantoate + NADP+ <=> 2-Dehydropantoate + NADPH + H+ (R02472, EC 1.1.1.169). Catalysed by 2-dehydropantoate 2-reductase: BL12_06390.
* L-Arogenate <=> L-Phenylalanine. L-Arogenate <=> L-Phenylalanine + H2O + CO2 (R00691, EC 4.2.1.51). Catalysed by chorismate mutase / prephenate dehydratase: BL12_05760.
* L-Glutamate + L-Cysteine => gamma-L-Glutamyl-L-cysteine. ATP + L-Glutamate + L-Cysteine <=> ADP + Orthophosphate + gamma-L-Glutamyl-L-cysteine (R00894, EC 6.3.2.2). Catalysed by glutamate---cysteine ligase: BL12_06565.
* trans,trans-Farnesyl diphosphate <=> di-trans,poly-cis-Undecaprenyl diphosphate. trans,trans-Farnesyl diphosphate + 8 Isopentenyl diphosphate <=> di-trans,poly-cis-Undecaprenyl diphosphate + 8 Diphosphate (R06447, EC 2.5.1.31). Catalysed by undecaprenyl diphosphate synthase: BL12_06250, Bl12_1170.
* Acetyl-CoA <=> Malonyl-CoA. ATP + Acetyl-CoA + HCO3- <=> ADP + Orthophosphate + Malonyl-CoA (R00742, EC 6.4.1.2). Catalysed by acetyl-CoA/propionyl-CoA/long-chain acyl-CoA carboxylase, biotin carboxylase, biotin carboxyl carrier protein: BL12_00705, BL12_01585.
* cis-beta-D-Glucosyl-2-hydroxycinnamate <=> cis-2-Hydroxycinnamate. cis-beta-D-Glucosyl-2-hydroxycinnamate + H2O <=> cis-2-Hydroxycinnamate + D-Glucose (R04998, EC 3.2.1.21). Catalysed by beta-glucosidase: BL12_00235, BL12_07720; beta-glucosidase: BL12_00760.
* L-Aspartate <=> Oxaloacetate. L-Aspartate + 2-Oxoglutarate <=> Oxaloacetate + L-Glutamate (R00355, EC 2.6.1.1). Catalysed by aspartate aminotransferase: BL12_01540; aspartate aminotransferase: BL12_01285.
* Pyruvate <=> Phosphoenolpyruvate. ATP + Pyruvate <=> ADP + Phosphoenolpyruvate (R00200, EC 2.7.1.40). Catalysed by pyruvate kinase: pyk (BL12_04910).
* Pyruvate <=> Acetyl-CoA. Pyruvate + CoA + NAD+ <=> Acetyl-CoA + CO2 + NADH + H+ (R00209, EC 1.2.1.104). Catalysed by dihydrolipoyl dehydrogenase: BL12_03505.

This pathway is Biosynthesis of secondary metabolites - Bifidobacterium animalis subsp. lactis Bl12.
KEGG pathway bani01110
Class: Pathway map
